One subsystem of Lactobacillus senioris DSM 24302 = JCM 17472 (Tjmoutinho/Lactobacillus), a genome-scale metabolic model of Lentilactobacillus senioris DSM 24302 = JCM 17472: 97 reactions and 54 genes.
The model file names no subsystems; reactions are grouped by the subsystem or pathway that their identifiers have in BiGG, VMH, KEGG or MetaCyc, so a group may be only a fragment of its pathway.

- H2O [cytosol] + ATP [cytosol] + L-methionine R-oxide [extracellular] -> ADP [cytosol] + Phosphate [cytosol] + H+ [cytosol] + L-methionine R-oxide [cytosol]. L-methionine R-oxide transport via ABC system, encoded by 1423802_._4_._peg_._370 and 1423802_._4_._peg_._371.
- H2O [cytosol] + ATP [cytosol] + Pb [cytosol] -> ADP [cytosol] + Phosphate [cytosol] + H+ [cytosol] + Pb [extracellular]. Lead (Pb+2) ABC transporter, encoded by 1423802_._4_._peg_._1401 or 1423802_._4_._peg_._930.
- Glycine [extracellular] + H+ [extracellular] <-> Glycine [cytosol] + H+ [cytosol]. glycine transport in/out via proton symport (EC 2.A.3.1.-), encoded by 1423802_._4_._peg_._454.
- H2O [cytosol] + ATP [cytosol] + L-alanylglycine [extracellular] -> ADP [cytosol] + Phosphate [cytosol] + H+ [cytosol] + L-alanylglycine [cytosol]. oligopeptide-transporting ATPase (EC 3.6.3.23, 3.A.1.5.-), encoded by 1423802_._4_._peg_._1325 or 1423802_._4_._peg_._1327 or 1423802_._4_._peg_._1326 or 1423802_._4_._peg_._1329.
- H2O [cytosol] + ATP [cytosol] + ala-L-Thr-L [extracellular] -> ADP [cytosol] + Phosphate [cytosol] + H+ [cytosol] + ala-L-Thr-L [cytosol]. Dipeptide transport via ABC system (ala-thr) (EC 3.A.1.5.-), encoded by 1423802_._4_._peg_._1325 or 1423802_._4_._peg_._1327 or 1423802_._4_._peg_._1326 or 1423802_._4_._peg_._1329.
- H2O [cytosol] + ATP [cytosol] + ala-L-glu-L [extracellular] -> ADP [cytosol] + Phosphate [cytosol] + H+ [cytosol] + ala-L-glu-L [cytosol]. Dipeptide transport via ABC system (ala-glu) (EC 3.A.1.5.-), encoded by 1423802_._4_._peg_._1325 or 1423802_._4_._peg_._1327 or 1423802_._4_._peg_._1326 or 1423802_._4_._peg_._1329.
- Phosphoenolpyruvate [cytosol] + Salicin [extracellular] <-> Pyruvate [cytosol] + Salicin-6P [cytosol]. salicin transport via PEP:Pyr PTS, encoded by 1423802_._4_._peg_._748.
- Phosphoenolpyruvate [cytosol] + GLUM [extracellular] <-> Pyruvate [cytosol] + D-Glucosamine phosphate [cytosol]. D-glucosamine transport via PEP:Pyr PTS, encoded by 1423802_._4_._peg_._748.
- Phosphoenolpyruvate [cytosol] + D-Fructose [extracellular] <-> Pyruvate [cytosol] + D-fructose-1-phosphate [cytosol]. D-fructose transport via PEP:Pyr PTS, encoded by 1423802_._4_._peg_._748.
- Phosphoenolpyruvate [cytosol] + D-Mannitol [extracellular] <-> Pyruvate [cytosol] + D-mannitol-1-phosphate [cytosol]. mannitol transport via PEP:Pyr PTS, encoded by 1423802_._4_._peg_._748.
- Phosphoenolpyruvate [cytosol] + Maltose [extracellular] <-> Pyruvate [cytosol] + maltose-6-phosphate [cytosol]. maltose transport via PEP:Pyr PTS, encoded by 1423802_._4_._peg_._748.
- Phosphoenolpyruvate [cytosol] + Sucrose [extracellular] <-> Pyruvate [cytosol] + 6-Phosphosucrose [cytosol]. sucrose transport via PEP:Pyr PTS, encoded by 1423802_._4_._peg_._748.
- Phosphoenolpyruvate [cytosol] + Dulcose [extracellular] <-> Pyruvate [cytosol] + Galactitol 1-phosphate [cytosol]. Galactitol transport via PEP:Pyr PTS, encoded by 1423802_._4_._peg_._748.
- Phosphoenolpyruvate [cytosol] + N-Acetyl-D-glucosamine [extracellular] <-> Pyruvate [cytosol] + N-Acetyl-D-glucosamine 6-phosphate [cytosol]. N-Acetyl-D-glucosamine transport via PEP:Pyr PTS, encoded by 1423802_._4_._peg_._748.
- Phosphoenolpyruvate [cytosol] + Ursin [extracellular] <-> Pyruvate [cytosol] + Arbutin-6P [cytosol]. arbutin transport via PEP:Pyr PTS, encoded by 1423802_._4_._peg_._748.
- Phosphoenolpyruvate [cytosol] + Sorbitol [extracellular] <-> Pyruvate [cytosol] + Sorbitol 6-phosphate [cytosol]. D-sorbitol transport via PEP:Pyr PTS, encoded by 1423802_._4_._peg_._748.
- Phosphoenolpyruvate [cytosol] + D-Mannose [extracellular] <-> Pyruvate [cytosol] + D-mannose-6-phosphate [cytosol]. D-mannose transport via PEP:Pyr PTS, encoded by 1423802_._4_._peg_._108 or ((1423802_._4_._peg_._105 or 1423802_._4_._peg_._106) and (1423802_._4_._peg_._105 or 1423802_._4_._peg_._106) and 1423802_._4_._peg_._107 and 1423802_._4_._peg_._748).
- D-Glucose [extracellular] + Phosphoenolpyruvate [cytosol] <-> Pyruvate [cytosol] + D-glucose-6-phosphate [cytosol]. D-glucose transport via PEP:Pyr PTS, encoded by 1423802_._4_._peg_._748.
- Phosphoenolpyruvate [cytosol] + TRHL [extracellular] <-> Pyruvate [cytosol] + Trehalose 6-phosphate [cytosol]. trehalose transport via PEP:Pyr PTS, encoded by 1423802_._4_._peg_._748.
- Phosphoenolpyruvate [cytosol] + CELB [extracellular] <-> Pyruvate [cytosol] + cellobiose 6-phoshate [cytosol]. cellobiose transport via PEP:Pyr PTS, encoded by 1423802_._4_._peg_._89.
- H2O [cytosol] + ATP [cytosol] + Cd2+ [cytosol] -> ADP [cytosol] + Phosphate [cytosol] + H+ [cytosol] + Cd2+ [extracellular]. Cadmium-translocating P-type ATPase (EC 3.6.3.3, 3.6.3.46, 3.A.3.-.-), encoded by 1423802_._4_._peg_._1401 or 1423802_._4_._peg_._930.
- H2O [cytosol] -> H2O [extracellular]. H2Ot5, no gene assigned.
- H+ [extracellular] + L-Arabinose [extracellular] <-> H+ [cytosol] + L-Arabinose [cytosol]. L-arabinose transport via proton symport, encoded by 1423802_._4_._peg_._1131.
- H2O [cytosol] + ATP [cytosol] + Cys-Gly [extracellular] -> ADP [cytosol] + Phosphate [cytosol] + H+ [cytosol] + Cys-Gly [cytosol]. oligopeptide-transporting ATPase (EC 3.6.3.23, 3.A.1.5.-), encoded by 1423802_._4_._peg_._1325 or 1423802_._4_._peg_._1327 or 1423802_._4_._peg_._1326 or 1423802_._4_._peg_._1329.
- H+ [extracellular] + GLCN [extracellular] <-> H+ [cytosol] + GLCN [cytosol]. D-gluconate transport via proton symport, reversible, encoded by 1423802_._4_._peg_._587 or 1423802_._4_._peg_._774.
- L-Arginine [extracellular] + Ornithine [cytosol] <-> L-Arginine [cytosol] + Ornithine [extracellular]. arginine/ornithine antiporter, encoded by 1423802_._4_._peg_._1148 or 1423802_._4_._peg_._1188 or 1423802_._4_._peg_._901 or 1423802_._4_._peg_._985.
- H2O [cytosol] + ATP [cytosol] + Gly-Met [extracellular] -> ADP [cytosol] + Phosphate [cytosol] + H+ [cytosol] + Gly-Met [cytosol]. oligopeptide-transporting ATPase (EC 3.6.3.23, 3.A.1.5.-), encoded by 1423802_._4_._peg_._1325 or 1423802_._4_._peg_._1327 or 1423802_._4_._peg_._1326 or 1423802_._4_._peg_._1329.
- H2O [cytosol] + ATP [cytosol] + Phosphate [extracellular] <-> ADP [cytosol] + 2 Phosphate [cytosol] + H+ [cytosol]. phosphate-transporting ATPase (EC 3.6.3.27, 3.A.1.7.-, 7.3.2.1), encoded by (1423802_._4_._peg_._174 or 1423802_._4_._peg_._175) and 1423802_._4_._peg_._171 and 1423802_._4_._peg_._172 and 1423802_._4_._peg_._173.
- H2O [cytosol] + ATP [cytosol] + L-Methionine [extracellular] -> ADP [cytosol] + Phosphate [cytosol] + L-Methionine [cytosol] + H+ [cytosol]. nonpolar-amino-acid-transporting ATPase (EC 3.6.3.22), encoded by 1423802_._4_._peg_._370 and 1423802_._4_._peg_._371.
- H2O [cytosol] + ATP [cytosol] + Zn2+ [extracellular] -> ADP [cytosol] + Phosphate [cytosol] + Zn2+ [cytosol] + H+ [cytosol]. zinc transport via ABC system (EC 3.A.1.15.-, 7.2.2.s), encoded by 1423802_._4_._peg_._1081.
- H2O [cytosol] + ATP [cytosol] + ala-L-asp-L [extracellular] -> ADP [cytosol] + Phosphate [cytosol] + H+ [cytosol] + ala-L-asp-L [cytosol]. oligopeptide-transporting ATPase (EC 3.6.3.23, 3.A.1.5.-), encoded by 1423802_._4_._peg_._1325 or 1423802_._4_._peg_._1327 or 1423802_._4_._peg_._1326 or 1423802_._4_._peg_._1329.
- H2O [cytosol] + ATP [cytosol] + Gly-Phe [extracellular] -> ADP [cytosol] + Phosphate [cytosol] + H+ [cytosol] + Gly-Phe [cytosol]. Gly-Phe ABC transporters (EC 3.A.1.5.-), encoded by 1423802_._4_._peg_._1325 or 1423802_._4_._peg_._1327 or 1423802_._4_._peg_._1326 or 1423802_._4_._peg_._1329.
- H+ [extracellular] + D-Serine [extracellular] <-> H+ [cytosol] + D-Serine [cytosol]. D-serine transport via proton symport (EC 2.A.3.1.-), encoded by 1423802_._4_._peg_._454.
- L-Serine [extracellular] + H+ [extracellular] <-> L-Serine [cytosol] + H+ [cytosol]. SERt2 (EC 2.A.42.-.-), encoded by 1423802_._4_._peg_._454.
- H+ [extracellular] + Xylose [extracellular] <-> H+ [cytosol] + Xylose [cytosol]. D-xylose transport in via proton symport, encoded by 1423802_._4_._peg_._1131 or 1423802_._4_._peg_._1169 or 1423802_._4_._peg_._1041.
- H2O [cytosol] + ATP [cytosol] + D-Methionine [extracellular] -> ADP [cytosol] + Phosphate [cytosol] + H+ [cytosol] + D-Methionine [cytosol]. D-methionine transport via ABC system (EC 7.4.2.j), encoded by 1423802_._4_._peg_._370 and 1423802_._4_._peg_._371.
- H2O [cytosol] + ATP [cytosol] + Butyro-betaine [extracellular] -> ADP [cytosol] + Phosphate [cytosol] + H+ [cytosol] + Butyro-betaine [cytosol]. Butyro-betaine ABC transport, encoded by (1423802_._4_._peg_._1099 or 1423802_._4_._peg_._1233) and (1423802_._4_._peg_._1100 or 1423802_._4_._peg_._1231) and (1423802_._4_._peg_._1100 or 1423802_._4_._peg_._1232).
- H2O [cytosol] + ATP [cytosol] + Gly-Cys [extracellular] -> ADP [cytosol] + Phosphate [cytosol] + H+ [cytosol] + Gly-Cys [cytosol]. Gly-Cys ABC transporters (EC 3.A.1.5.-), encoded by 1423802_._4_._peg_._1325 or 1423802_._4_._peg_._1327 or 1423802_._4_._peg_._1326 or 1423802_._4_._peg_._1329.
- H+ [extracellular] + XAN [extracellular] <-> H+ [cytosol] + XAN [cytosol]. Xanthine ion-coupled transport (EC 2.A.40.-.-), encoded by 1423802_._4_._peg_._1438.
- H2O [cytosol] + ATP [cytosol] + Gly-Gln [extracellular] -> ADP [cytosol] + Phosphate [cytosol] + H+ [cytosol] + Gly-Gln [cytosol]. oligopeptide-transporting ATPase (EC 3.6.3.23, 3.A.1.5.-), encoded by 1423802_._4_._peg_._1325 or 1423802_._4_._peg_._1327 or 1423802_._4_._peg_._1326 or 1423802_._4_._peg_._1329.
- H+ [extracellular] + Allantoin [extracellular] <-> H+ [cytosol] + Allantoin [cytosol]. allantoin transport in via proton symport, encoded by 1423802_._4_._peg_._765.
- H+ [extracellular] + Riboflavin [extracellular] <-> H+ [cytosol] + Riboflavin [cytosol]. riboflavin transport in via proton symport, encoded by 1423802_._4_._peg_._533.
- H+ [extracellular] + D-Alanine [extracellular] <-> H+ [cytosol] + D-Alanine [cytosol]. D-alanine transport via proton symport (EC 2.A.3.1.-), encoded by 1423802_._4_._peg_._454 or 1423802_._4_._peg_._454.
- H+ [extracellular] + Galactose [extracellular] <-> H+ [cytosol] + Galactose [cytosol]. D-galactose transport in via proton symport, encoded by 1423802_._4_._peg_._1131 or 1423802_._4_._peg_._1171.
- H+ [extracellular] + Cytosine [extracellular] <-> H+ [cytosol] + Cytosine [cytosol]. cytosine transport in via proton symport, encoded by 1423802_._4_._peg_._765.
- H+ [extracellular] + Thiamin [extracellular] <-> H+ [cytosol] + Thiamin [cytosol]. Thiamine transporter, encoded by 1423802_._4_._peg_._765.
- L-Lysine [extracellular] + H+ [extracellular] <-> L-Lysine [cytosol] + H+ [cytosol]. L-lysine reversible transport via proton symport, encoded by 1423802_._4_._peg_._846.
- H2O [cytosol] + ATP [cytosol] + BET [extracellular] -> ADP [cytosol] + Phosphate [cytosol] + H+ [cytosol] + BET [cytosol]. Glycine betaine transport via ABC system (EC 3.A.1.12.-), encoded by ((1423802_._4_._peg_._1099 or 1423802_._4_._peg_._1233) and (1423802_._4_._peg_._1100 or 1423802_._4_._peg_._1231) and (1423802_._4_._peg_._1100 or 1423802_._4_._peg_._1232)) or (1423802_._4_._peg_._1099 or 1423802_._4_._peg_._1233).
- H2O [cytosol] + ATP [cytosol] + Gly-Tyr [extracellular] -> ADP [cytosol] + Phosphate [cytosol] + H+ [cytosol] + Gly-Tyr [cytosol]. Gly-Try ABC transporters (EC 3.A.1.5.-), encoded by 1423802_._4_._peg_._1325 or 1423802_._4_._peg_._1327 or 1423802_._4_._peg_._1326 or 1423802_._4_._peg_._1329.
- H2O [cytosol] + ATP [cytosol] + fe3 [extracellular] -> ADP [cytosol] + Phosphate [cytosol] + H+ [cytosol] + fe3 [cytosol]. ATP phosphohydrolase (ferric-ion-transporting) (EC 3.6.3.30, 7.2.2.e), no gene assigned.
- H+ [cytosol] + Na+ [extracellular] <-> H+ [extracellular] + Na+ [cytosol]. Proton sodium antiport, encoded by 1423802_._4_._peg_._884 or (1423802_._4_._peg_._1247 or 1423802_._4_._peg_._1577 or 1423802_._4_._peg_._208) or (1423802_._4_._peg_._1247 or 1423802_._4_._peg_._1577 or 1423802_._4_._peg_._208).
- Mn2+ [extracellular] + H+ [extracellular] -> Mn2+ [cytosol] + H+ [cytosol]. manganese transport in via proton symport (EC 2.A.55.-.-), encoded by 1423802_._4_._peg_._1377.
- Co2+ [cytosol] <-> Co2+ [extracellular]. cobalt transport in/out via permease (no H+), encoded by 1423802_._4_._peg_._871.
- H2O [cytosol] + ATP [cytosol] + ARSENOBETAINE [extracellular] -> ADP [cytosol] + Phosphate [cytosol] + H+ [cytosol] + ARSENOBETAINE [cytosol]. arsenobetaine transport in via ABC system, encoded by (1423802_._4_._peg_._1099 or 1423802_._4_._peg_._1233) and (1423802_._4_._peg_._1100 or 1423802_._4_._peg_._1231) and (1423802_._4_._peg_._1100 or 1423802_._4_._peg_._1232).
- H2O [cytosol] + ATP [cytosol] + L-Methionine S-oxide [extracellular] -> ADP [cytosol] + Phosphate [cytosol] + H+ [cytosol] + L-Methionine S-oxide [cytosol]. L-methionine S-oxide transport via ABC system, encoded by 1423802_._4_._peg_._370 and 1423802_._4_._peg_._371.
- Cl- [cytosol] <-> Cl- [extracellular]. chlorideion transport out via diffusion, encoded by 1423802_._4_._peg_._1239.
- H2O [cytosol] + ATP [cytosol] + Hg2+ [cytosol] -> ADP [cytosol] + Phosphate [cytosol] + H+ [cytosol] + Hg2+ [extracellular]. Mercury (Hg+2) ABC transporter, encoded by 1423802_._4_._peg_._1401 or 1423802_._4_._peg_._930.
- H2O [cytosol] + ATP [cytosol] + Ala-Leu [extracellular] -> ADP [cytosol] + Phosphate [cytosol] + H+ [cytosol] + Ala-Leu [cytosol]. oligopeptide-transporting ATPase (EC 3.6.3.23, 3.A.1.5.-), encoded by 1423802_._4_._peg_._1325 or 1423802_._4_._peg_._1327 or 1423802_._4_._peg_._1326 or 1423802_._4_._peg_._1329.
- H2O [cytosol] + ATP [cytosol] + gly-asp-L [extracellular] -> ADP [cytosol] + Phosphate [cytosol] + H+ [cytosol] + gly-asp-L [cytosol]. oligopeptide-transporting ATPase (EC 3.6.3.23), encoded by 1423802_._4_._peg_._1325 or 1423802_._4_._peg_._1327 or 1423802_._4_._peg_._1326 or 1423802_._4_._peg_._1329.
- H+ [extracellular] + HYXN [extracellular] <-> H+ [cytosol] + HYXN [cytosol]. Hypoxanthine ion-coupled transport, encoded by 1423802_._4_._peg_._1125.
- H2O [cytosol] + ATP [cytosol] + crotonobetaine [extracellular] -> ADP [cytosol] + Phosphate [cytosol] + H+ [cytosol] + crotonobetaine [cytosol]. Crotono-betaine ABC transport, encoded by (1423802_._4_._peg_._1099 or 1423802_._4_._peg_._1233) and (1423802_._4_._peg_._1100 or 1423802_._4_._peg_._1231) and (1423802_._4_._peg_._1100 or 1423802_._4_._peg_._1232).
- H2O [cytosol] + ATP [cytosol] + gly-pro-L [extracellular] -> ADP [cytosol] + Phosphate [cytosol] + H+ [cytosol] + gly-pro-L [cytosol]. Dipeptide transport via ABC system (gly-pro-L) (EC 3.A.1.5.-), encoded by 1423802_._4_._peg_._1325 or 1423802_._4_._peg_._1327 or 1423802_._4_._peg_._1326 or 1423802_._4_._peg_._1329.
- H2O [cytosol] + ATP [cytosol] + Gly-Leu [extracellular] -> ADP [cytosol] + Phosphate [cytosol] + H+ [cytosol] + Gly-Leu [cytosol]. Gly-Leu ABC transporters (EC 3.A.1.5.-), encoded by 1423802_._4_._peg_._1325 or 1423802_._4_._peg_._1327 or 1423802_._4_._peg_._1326 or 1423802_._4_._peg_._1329.
- O2 [extracellular] <-> O2 [cytosol]. O2 transport via diffusion, no gene assigned.
- H2O [cytosol] + ATP [cytosol] + gly-glu-L [extracellular] -> ADP [cytosol] + Phosphate [cytosol] + H+ [cytosol] + gly-glu-L [cytosol]. Dipeptide transport via ABC system (gly-glu), encoded by 1423802_._4_._peg_._1325 or 1423802_._4_._peg_._1327 or 1423802_._4_._peg_._1326 or 1423802_._4_._peg_._1329.
- H2O [cytosol] + ATP [cytosol] + Ala-Gln [extracellular] -> ADP [cytosol] + Phosphate [cytosol] + H+ [cytosol] + Ala-Gln [cytosol]. oligopeptide-transporting ATPase (EC 3.6.3.23, 3.A.1.5.-), encoded by 1423802_._4_._peg_._1325 or 1423802_._4_._peg_._1327 or 1423802_._4_._peg_._1326 or 1423802_._4_._peg_._1329.
- H+ [extracellular] + Uracil [extracellular] <-> H+ [cytosol] + Uracil [cytosol]. Uracil permease (EC 2.A.40.-.-), encoded by 1423802_._4_._peg_._765 or (1423802_._4_._peg_._903 or 1423802_._4_._peg_._904).
- H2O [cytosol] + ATP [cytosol] + L-Glutamine [extracellular] -> ADP [cytosol] + Phosphate [cytosol] + L-Glutamine [cytosol] + H+ [cytosol]. ATP phosphohydrolase (polar-amino-acid-importing) (EC 3.6.3.21, 7.4.2.1), encoded by 1423802_._4_._peg_._878.
- H2O [cytosol] + ATP [cytosol] + met-L-ala-L [extracellular] -> ADP [cytosol] + Phosphate [cytosol] + H+ [cytosol] + met-L-ala-L [cytosol]. Dipeptide transport via ABC system (met-ala) (EC 3.A.1.5.-), encoded by 1423802_._4_._peg_._1325 or 1423802_._4_._peg_._1327 or 1423802_._4_._peg_._1326 or 1423802_._4_._peg_._1329.
- H2O [cytosol] + ATP [cytosol] + gly-asn-L [extracellular] -> ADP [cytosol] + Phosphate [cytosol] + H+ [cytosol] + gly-asn-L [cytosol]. Dipeptide transport via ABC system (gly-asn) (EC 3.A.1.5.-), encoded by 1423802_._4_._peg_._1325 or 1423802_._4_._peg_._1327 or 1423802_._4_._peg_._1326 or 1423802_._4_._peg_._1329.
- K+ [extracellular] <-> K+ [cytosol]. Potassium uptake (EC 1.A.1.-.-), encoded by 1423802_._4_._peg_._427.
- H2O [cytosol] + ATP [cytosol] + Ala-His [extracellular] -> ADP [cytosol] + Phosphate [cytosol] + H+ [cytosol] + Ala-His [cytosol]. oligopeptide-transporting ATPase (EC 3.6.3.23, 3.A.1.5.-), encoded by 1423802_._4_._peg_._1325 or 1423802_._4_._peg_._1327 or 1423802_._4_._peg_._1326 or 1423802_._4_._peg_._1329.
- H2O [cytosol] + ATP [cytosol] + Thiamin [extracellular] -> ADP [cytosol] + Phosphate [cytosol] + H+ [cytosol] + Thiamin [cytosol]. thiamine transport via ABC system (EC 7.6.2.p), encoded by 1423802_._4_._peg_._918 and 1423802_._4_._peg_._919.
- CO2 [extracellular] <-> CO2 [cytosol]. CO2 transporter via diffusion, no gene assigned.
- CoA [extracellular] -> CoA [cytosol]. CoA transporter, no gene assigned.
- Sulfate [extracellular] + H+ [extracellular] -> Sulfate [cytosol] + H+ [cytosol]. sulfate transport in via proton symport (EC 2.A.53.-.-), no gene assigned.
- H2O [cytosol] + ATP [cytosol] + Cobinamide [extracellular] -> ADP [cytosol] + Phosphate [cytosol] + H+ [cytosol] + Cobinamide [cytosol]. Cobinamide transport via ABC system (EC 7.6.2.g), no gene assigned.
- L-Tryptophan [extracellular] + H+ [extracellular] -> L-Tryptophan [cytosol] + H+ [cytosol]. L-tryptophan transport in via proton symport (EC 2.A.3.1.-), no gene assigned.
- H2O [cytosol] + ATP [cytosol] + meso-2,6-Diaminopimelate [extracellular] -> ADP [cytosol] + Phosphate [cytosol] + H+ [cytosol] + meso-2,6-Diaminopimelate [cytosol]. M-diaminopimelic acid ABC transport (EC 7.4.2.-), no gene assigned.
- H2O [cytosol] + ATP [cytosol] + Heme [extracellular] -> ADP [cytosol] + Phosphate [cytosol] + Heme [cytosol] + H+ [cytosol]. Heme transport via ABC system, no gene assigned.
- NADP [extracellular] -> NADP [cytosol]. NADP transporter, no gene assigned.
- H+ [extracellular] + 4-Hydroxybenzoate [extracellular] -> H+ [cytosol] + 4-Hydroxybenzoate [cytosol]. 4-Hydroxybenzoate transport via proton symport, no gene assigned.
- H+ [extracellular] + Guanosine [extracellular] -> H+ [cytosol] + Guanosine [cytosol]. Guanosine ion-coupled transport, no gene assigned.
- H+ [extracellular] + L-Isoleucine [extracellular] -> H+ [cytosol] + L-Isoleucine [cytosol]. Branched chain amino acid:H+ symporter (Isoleucine), no gene assigned.
- Ca2+ [extracellular] + H+ [cytosol] -> Ca2+ [cytosol] + H+ [extracellular]. calcium transport in/out via proton antiporter (EC 2.A.19.-.-), no gene assigned.
- L-Arginine [extracellular] + H+ [extracellular] -> L-Arginine [cytosol] + H+ [cytosol]. ARGt2, no gene assigned.
- H+ [extracellular] + ocdca [extracellular] -> H+ [cytosol] + ocdca [cytosol]. Octadecanoate transport via proton symport, no gene assigned.
- Menaquinone 7 [extracellular] -> Menaquinone 7 [cytosol]. Menaquinone transport, no gene assigned.
- H2O [cytosol] + ATP [cytosol] + Spermidine [extracellular] -> ADP [cytosol] + Phosphate [cytosol] + H+ [cytosol] + Spermidine [cytosol]. spermidine transport via ABC system (EC 3.6.3.31), no gene assigned.
- H+ [extracellular] + Folate [extracellular] -> H+ [cytosol] + Folate [cytosol]. folate transport via proton simport, no gene assigned.
- H+ [extracellular] + Putrescine [extracellular] -> H+ [cytosol] + Putrescine [cytosol]. Transport of putrescine, extracellular, no gene assigned.
- H+ [extracellular] + L-Valine [extracellular] -> H+ [cytosol] + L-Valine [cytosol]. L-valine transport in via proton symport, no gene assigned.
- H+ [extracellular] + Adenosine [extracellular] -> H+ [cytosol] + Adenosine [cytosol]. ADNt2r, no gene assigned.
- H2O [cytosol] + ATP [cytosol] + Cu2+ [extracellular] -> ADP [cytosol] + Phosphate [cytosol] + Cu2+ [cytosol] + H+ [cytosol]. Copper transport via ABC system, encoded by 1423802_._4_._peg_._1401 or 1423802_._4_._peg_._930.
- H2O [cytosol] + ATP [cytosol] + Cu2+ [cytosol] -> ADP [cytosol] + Phosphate [cytosol] + Cu2+ [extracellular] + H+ [cytosol]. Copper-transporting ATPase (EC 3.6.3.-, 3.6.3.4, 3.A.3.-.-), encoded by 1423802_._4_._peg_._1401 or 1423802_._4_._peg_._930.
- H2O [cytosol] + ATP [cytosol] + Mg [extracellular] -> ADP [cytosol] + Phosphate [cytosol] + H+ [cytosol] + Mg [cytosol]. Mg2+-importing ATPase (EC 3.6.3.2, 7.2.2.m), no gene assigned.
- Mg [cytosol] <-> Mg [extracellular]. magnesium transport in/out via permease (no H+) (EC 1.A.35.-.-), encoded by 1423802_._4_._peg_._871.

Genes: 1423802_._4_._peg_._370, 1423802_._4_._peg_._371, 1423802_._4_._peg_._1401, 1423802_._4_._peg_._930, 1423802_._4_._peg_._454, 1423802_._4_._peg_._1325, 1423802_._4_._peg_._1327, 1423802_._4_._peg_._1326, 1423802_._4_._peg_._1329, 1423802_._4_._peg_._748, 1423802_._4_._peg_._1131, 1423802_._4_._peg_._587, 1423802_._4_._peg_._774, 1423802_._4_._peg_._1148, 1423802_._4_._peg_._1188, 1423802_._4_._peg_._901, 1423802_._4_._peg_._985, 1423802_._4_._peg_._174, 1423802_._4_._peg_._175, 1423802_._4_._peg_._171, 1423802_._4_._peg_._172, 1423802_._4_._peg_._173, 1423802_._4_._peg_._1081, 1423802_._4_._peg_._1169, 1423802_._4_._peg_._1041, 1423802_._4_._peg_._1099, 1423802_._4_._peg_._1233, 1423802_._4_._peg_._1100, 1423802_._4_._peg_._1231, 1423802_._4_._peg_._1232, 1423802_._4_._peg_._1438, 1423802_._4_._peg_._765, 1423802_._4_._peg_._533, 1423802_._4_._peg_._1171, 1423802_._4_._peg_._108, 1423802_._4_._peg_._105, 1423802_._4_._peg_._106, 1423802_._4_._peg_._107, 1423802_._4_._peg_._846, 1423802_._4_._peg_._884, 1423802_._4_._peg_._1247, 1423802_._4_._peg_._1577, 1423802_._4_._peg_._208, 1423802_._4_._peg_._1377, 1423802_._4_._peg_._871, 1423802_._4_._peg_._1239, 1423802_._4_._peg_._1125, 1423802_._4_._peg_._903, 1423802_._4_._peg_._904, 1423802_._4_._peg_._878, 1423802_._4_._peg_._427, 1423802_._4_._peg_._918, 1423802_._4_._peg_._919, 1423802_._4_._peg_._89

Subsystem: Transport